Pathway: Bacterial invasion of epithelial cells - Salmonella enterica subsp. enterica serovar Schwarzengrund
KEGG pathway sew05100
Organism: Salmonella enterica subsp. enterica serovar Schwarzengrund (Prokaryotes > Bacteria > Enterobacteria > Salmonella)
The steps and any description are KEGG's general ones. This genome's genes are matched to them by orthology.
Class: Human Diseases > Infectious disease: bacterial

Many pathogenic bacteria can invade phagocytic and non-phagocytic cells and colonize them intracellularly, then become disseminated to other cells. Invasive bacteria induce their own uptake by non-phagocytic host cells (e.g. epithelial cells) using two mechanisms referred to as zipper model and trigger model. Listeria, Staphylococcus, Streptococcus, and Yersinia are examples of bacteria that enter using the zipper model. These bacteria express proteins on their surfaces that interact with cellular receptors, initiating signalling cascades that result in close apposition of the cellular membrane around the entering bacteria. Shigella and Salmonella are the examples of bacteria entering cells using the trigger model. These bacteria use type III secretion systems to inject protein effectors that interact with the actin cytoskeleton.

[Genes]
- SeSA_A2754: Aec1 [K13735]
- SeSA_A3036: type III effector protein IpaD/SipD/SspD [K13287]
- SeSA_A3038: cell invasion protein SipB [K13285]
- SeSA_A3099: Sop effector protein SopD [K13739]
- SeSA_A3035: cell invasion protein SipA [K13284]
- SeSA_A3031: effector protein SptP [K13740]
- SeSA_A4485: guanine nucleotide exchange factor SopE [K13741]
- SeSA_A1999: guanine nucleotide exchange factor SopE [K13741]
- SeSA_A1155: inositol phosphate phosphatase SopB [K13085; EC 3.1.3.78]
